One subsystem of bacc_sp_cf (Porthmeus/MeMoMe), a genome-scale metabolic model of an organism or community that the file does not name: 6 reactions.

reaction | equation | compartment | EC | gene rule | PMID
L-threonine ammonia-lyase | L-Threonine -> NH3 + 2-Oxobutyrate | cytosol | 4.3.1.19 | - | -
pyruvate:2-oxobutanoate acetaldehydetransferase (decarboxylating) | 2-Oxobutyrate + H+ + Pyruvate -> 2-Aceto-2-hydroxybutanoate + CO2 | cytosol | 2.2.1.6 | - | -
(S)-2-Aceto-2-hydroxybutanoate:NADP+ oxidoreductase (isomerizing) | 2-Aceto-2-hydroxybutanoate <-> (R)-3-Hydroxy-3-methyl-2-oxopentanoate | cytosol | 1.1.1.86, 5.4.99.3 | - | -
(R)-2,3-Dihydroxy-3-methylpentanoate:NADP+ oxidoreductase | NADP + 2,3-Dihydroxy-3-methylvalerate <-> H+ + NADPH + (R)-3-Hydroxy-3-methyl-2-oxopentanoate | cytosol | 1.1.1.86 | - | -
(R)-2,3-Dihydroxy-3-methylpentanoate hydro-lyase | 2,3-Dihydroxy-3-methylvalerate -> H2O + 3MOP | cytosol | 4.2.1.9 | - | -
L-Isoleucine:2-oxoglutarate aminotransferase | 2-Oxoglutarate + L-Isoleucine <-> L-Glutamate + 3MOP | cytosol | 2.6.1.42 | - | -

Subsystem: (17.4.1) L-isoleucine biosynthesis I (from threonine)